NAD metabolism in Rothia mucilaginosa ATCC 25296
Subsystem of AGORA2 Rothia mucilaginosa ATCC 25296, a genome-scale metabolic model of Rothia mucilaginosa ATCC 25296, version 2.01. It holds 10 reactions and 10 genes.

1. NAD Kinase, EC 2.7.1.23
   ATP + NAD+ → ADP + H+ + NADP+  (cytosol)
   Genes: ROTMU0001_RS01240 or WP_005507691.1

2. NAD kinase (dTTP), EC 2.7.1.23
   dTTP + NAD+ → dTDP + H+ + NADP+  (cytosol)
   Genes: WP_005507691.1 or ROTMU0001_RS01240

3. nicotinamide-nucleotide adenylyltransferase, EC 2.7.7.1, 2.7.7.18
   ATP + H+ + NMN → NAD+ + Diphosphate  (cytosol)
   Genes: ROTMU0001_RS07225 or nadD

4. NMN phosphatase, EC 3.1.3.2
   ADP + H+ + NMN → ATP + N-Ribosylnicotinamide  (cytosol)
   Genes: ROTMU0001_RS02270

5. nicotinamidase, EC 3.5.1.19
   H2O + Nicotinamide → Nicotinate + Ammonium  (cytosol)
   Genes: ROTMU0001_RS01835

6. NAPRTase, EC 2.4.2.11
   H+ + Nicotinate + 5-Phospho-alpha-D-ribose 1-diphosphate → Nicotinate D-ribonucleotide + Diphosphate  (cytosol)
   Genes: ROTMU0001_RS01840 or ROTMU0001_RS01840

7. Nicotinate-Nucleotide Adenylyltransferase, EC 2.7.7.1, 2.7.7.18
   ATP + H+ + Nicotinate D-ribonucleotide → Deamino-NAD+ + Diphosphate  (cytosol)
   Genes: 553201.3.364.peg

8. NAD synthase (nh3), EC 6.3.1.5, 6.3.5.1
   ATP + Deamino-NAD+ + Ammonium → AMP + H+ + NAD+ + Diphosphate  (cytosol)
   Genes: 553201.3.1602.peg

9. NAD Synthase (Glutamine-Hydrolysing), EC 6.3.5.1
   ATP + Deamino-NAD+ + L-glutamine + H2O → AMP + L-glutamate + H+ + NAD+ + Diphosphate  (cytosol)
   Genes: purS

10. Nicotinate-nucleotide dimethylbenzimidazole phosphoribosyltransferase, EC 2.4.2.21
   5,6-Dimethylbenzimidazole + Nicotinate D-ribonucleotide → N1-(5-Phospho-alpha-D-ribosyl)-5,6-dimethylbenzimidazole + H+ + Nicotinate  (cytosol)